filtered-Reactions.tbl (DriesClose/Validation-PaRMMoSaHN): TCA cycle IV (2-oxoglutarate decarboxylase)
Organism: an organism or community that the file does not name
14 reactions and 3 genes.

1. (S)-malate hydro-lyase (fumarate-forming), EC 4.2.1.2
   L-Malate <-> H2O + Fumarate  (cytosol)
   Genes: KMAKEL_05965

2. fumarate reductase, EC 1.3.5.4
   Fumarate + Menaquinol 8 -> Succinate + Menaquinone 8  (cytosol)
   Genes: KMAKEL_16890

3. fumarate reductase complex (i.e. FRD, involved in anaerobic respiration, repressed in aerobic respiration), EC 1.3.5.1
   Succinate + Ubiquinone-8 -> Fumarate + Ubiquinol-8  (cytosol)
   Genes: KMAKEL_16890

4. fumarate reductase, EC 1.3.5.4
   Fumarate + 2-Demethylmenaquinol 8 -> Succinate + 2-Demethylmenaquinone 8  (cytosol)
   Genes: KMAKEL_16890

5. Succinic dehydrogenase, EC 1.3.5.1
   Succinate + Ubiquinone-6 -> Fumarate + Ubiquinol-6  (cytosol)
   Genes: KMAKEL_16890

6. succinate dehydrogenase (menaquinol 7:0 proton), EC 1.3.5.4
   Fumarate [cytosol] + mql7 [extracellular space] <-> Succinate [cytosol] + Menaquinone 7 [extracellular space]
   Genes: KMAKEL_16890

7. succinate dehydrogenase (methylmenaquinol 7: 0proton), EC 1.3.5.4
   Fumarate [cytosol] + methymenaquinol 7 [extracellular space] -> Succinate [cytosol] + methylmenaquinone 7 [extracellular space]
   Genes: KMAKEL_16890

8. citrate hydroxymutase, EC 4.2.1.3, 4.2.1.4
   Citrate <-> Isocitrate  (cytosol)
   Genes: KMAKEL_11535

9. isocitrate hydro-lyase (cis-aconitate-forming), EC 4.2.1.3, 4.2.1.4
   Isocitrate <-> H2O + cis-Aconitate  (cytosol)
   Genes: KMAKEL_11535

10. citrate hydro-lyase (cis-aconitate-forming), EC 4.2.1.3, 4.2.1.4
   Citrate <-> H2O + cis-Aconitate  (cytosol)
   Genes: KMAKEL_11535

11. isocitrate hydro-lyase (cis-aconitate-forming), EC 4.2.1.3, 4.2.1.4
   D-threo-Isocitric acid <-> H2O + cis-Aconitate  (cytosol)
   Genes: KMAKEL_11535

12. isocitrate hydro-lyase (cis-aconitate-forming), EC 4.2.1.3, 4.2.1.4
   D-erythro-Isocitric acid <-> H2O + cis-Aconitate  (cytosol)
   Genes: KMAKEL_11535

13. citrate hydroxymutase, EC 4.2.1.3, 4.2.1.4
   Citrate <-> D-threo-Isocitric acid  (cytosol)
   Genes: KMAKEL_11535

14. citrate hydroxymutase, EC 4.2.1.3, 4.2.1.4
   Citrate <-> D-erythro-Isocitric acid  (cytosol)
   Genes: KMAKEL_11535